Recon 2.2 (macsbio/efmviz): Reactions with no subsystem (part 6 of 10)
Organism: an organism or community that the file does not name
1198 reactions and 174 genes.

660. efflux of 3''-hydroxy-simvastatin-acid form into bile
   3'-hydroxy-simvastatin-acid form [cytoplasm] => 3'-hydroxy-simvastatin-acid form [extracellular space]
   Evidence: PMID 15497697
   Note: NOTES: Canalicular excretion of biliary constituents is the rate-limiting step of bile formation since biliary constituents are excreted against high concentration gradients into bile. ABC transporters on the canalicular membrane (facing bile) export drugs into the bile. Overlapping substrate specificities between the uptake transporters (OATP family) and efflux transporters (MRP family) make the vectorial transport of organic anions highly efficient. Similar transport systems also are present in the intestine, renal tubules, and endothelial cells of the brain capillaries. Further, ABCB1 has b

661. acid catalyzed rearrangement of 6''-beta-hydroxy-simvastatin to 3''-hydroxy simvastatin, EC 1.14.13.-, 1.14.14.1
   6'-beta-hydroxy simvastatin lactone => 3'-hydroxy-simvastatin-lactone form  (endoplasmic reticulum)
   Genes: HGNC:2622 or HGNC:2625 or HGNC:2637 or HGNC:2638
   Evidence: PMID 9321523, 15998357, 9217719, 20962060
   Note: NOTES: CYP3A4 exhibited higher affinity (> 3 fold) for Simvastatin than CYP3A5 (PMID: 9321523). Both the lactone and acid forms of simvastatin and its close structural analogue lovastatin markedly inhibited CYP2C8 activity (PMID: 15998357). CYP2D6 gene product may also metabolize simvastatin (PMID: 9217719). Additionally, bacterial CYP102A1 has been shown to produce human simvastatin and lovastatin metabolites like 6beta-hydroxy and 6''-exomethylene metabolites (PMID: 20962060).

662. 3HSMVitr
   3'-hydroxy-simvastatin-lactone form [endoplasmic reticulum] => 3'-hydroxy-simvastatin-lactone form [cytoplasm]

663. 3HSMVitr
   3'-hydroxy-simvastatin-lactone form [cytoplasm] => 3'-hydroxy-simvastatin-lactone form [endoplasmic reticulum]

664. isomerization of pravastatin to 3''-alpha-iso-pravastatin in hepatocytes
   pravastatin => 3-alpha-iso-pravastatin  (cytoplasm)
   Note: NOTES: 70% of the radioactivity in pooled human urine samples was attributed to the parent drug (Singhvi et al., 1990). 3alpha-Iso-pravastatin and 6-epi-pravastatin had the highest concentrations of all metabolites in urine (Everett et al., 1991). Non-CYP-dependent pathways for formation of the major pravastatin metabolite 3alpha-iso-pravastatin have been described.

665. efflux of 3-alpha-iso-pravastatin into bile
   3-alpha-iso-pravastatin [cytoplasm] => 3-alpha-iso-pravastatin [extracellular space]
   Genes: HGNC:42 or HGNC:53 or HGNC:74

666. uptake of 3''-alpha-iso-pravastatin by hepatocytes
   3-alpha-iso-pravastatin [extracellular space] => 3-alpha-iso-pravastatin [cytoplasm]
   Genes: HGNC:10959 or HGNC:10962
   Note: NOTES: Pravastatin and several other statins are actively transported from the portal blood into hepatocytes by the uptake transporter OATP1B1. Transporters that may play a limited role in the disposition of pravastatin include the uptake transporters OATP2B1 [previously known as OATP-B (SLCO2B1)].

667. 3''-alpha-iso-pravastatin exit into portal blood
   3-alpha-iso-pravastatin [cytoplasm] => 3-alpha-iso-pravastatin [extracellular space]
   Note: NOTES: transporter not identified, based on physiological evidence

668. 3''-alpha-iso-pravastatin exit into portal blood
   3-alpha-iso-pravastatin [extracellular space] => 3-alpha-iso-pravastatin [cytoplasm]
   Note: NOTES: transporter not identified, based on physiological evidence

669. uptake of 3''-alpha-iso-pravastatin by hepatocytes
   3-alpha-iso-pravastatin [cytoplasm] => 3-alpha-iso-pravastatin [extracellular space]
   Genes: HGNC:10959 or HGNC:10962
   Note: NOTES: Pravastatin and several other statins are actively transported from the portal blood into hepatocytes by the uptake transporter OATP1B1. Transporters that may play a limited role in the disposition of pravastatin include the uptake transporters OATP2B1 [previously known as OATP-B (SLCO2B1)].

670. 3ISPVSitr
   3-alpha-iso-pravastatin [cytoplasm] => 3-alpha-iso-pravastatin [endoplasmic reticulum]

671. oxidation of 3-alpha-iso-pravastatin to 5,6-epoxy-3-alpha-iso-pravastatin in hepatocytes, EC 1.14.13.-
   2 3-alpha-iso-pravastatin => 2 5,6-epoxy-3-alpha-iso-pravastatin  (endoplasmic reticulum)
   Genes: HGNC:2637
   Note: NOTES: CYP3A4 is involved in formation of hydroxy metabolites. Pravastatin yielded 12 different metabolites in urine, when administered orally.

672. 56EPPVSitr
   5,6-epoxy-3-alpha-iso-pravastatin [endoplasmic reticulum] => 5,6-epoxy-3-alpha-iso-pravastatin [cytoplasm]

673. efflux of 5,6-epoxy-3-alpha-iso-pravastatin into bile
   5,6-epoxy-3-alpha-iso-pravastatin [cytoplasm] => 5,6-epoxy-3-alpha-iso-pravastatin [extracellular space]
   Genes: HGNC:42 or HGNC:53 or HGNC:74

674. exit of 5,6-epoxy-3-alpha-iso-pravastatin into hepatic vein
   5,6-epoxy-3-alpha-iso-pravastatin [extracellular space] => 5,6-epoxy-3-alpha-iso-pravastatin [cytoplasm]
   Note: NOTES: 12 different pravastatin metabolites has been detected in urine in case of humans, after oral administration of pravastatin. However, for this statin, both urine and biliary excretion exists. Additionally, pravastatin undergoes extensive enterohepatic circulation, when exit is through biliary route.

675. exit of 5,6-epoxy-3-alpha-iso-pravastatin into hepatic vein
   5,6-epoxy-3-alpha-iso-pravastatin [cytoplasm] => 5,6-epoxy-3-alpha-iso-pravastatin [extracellular space]
   Note: NOTES: 12 different pravastatin metabolites has been detected in urine in case of humans, after oral administration of pravastatin. However, for this statin, both urine and biliary excretion exists. Additionally, pravastatin undergoes extensive enterohepatic circulation, when exit is through biliary route.

676. 56EPPVSitr
   5,6-epoxy-3-alpha-iso-pravastatin [cytoplasm] => 5,6-epoxy-3-alpha-iso-pravastatin [endoplasmic reticulum]

677. oxidation of 3-alpha-iso-pravastatin to 7-hydroxy-3-alpha-iso-pravastatin in hepatocytes, EC 1.14.13.-
   2 3-alpha-iso-pravastatin => 2 7-hydroxy-3-alpha-iso-pravastatin  (endoplasmic reticulum)
   Genes: HGNC:2637
   Note: NOTES: CYP3A4 is involved in formation of hydroxy metabolites. Pravastatin yielded 12 different metabolites in urine, when administered orally.

678. 7HPVSitr
   7-hydroxy-3-alpha-iso-pravastatin [endoplasmic reticulum] => 7-hydroxy-3-alpha-iso-pravastatin [cytoplasm]

679. efflux of 7-hydroxy-3-alpha-iso-pravastatin into bile
   7-hydroxy-3-alpha-iso-pravastatin [cytoplasm] => 7-hydroxy-3-alpha-iso-pravastatin [extracellular space]
   Genes: HGNC:42 or HGNC:53 or HGNC:74

680. exit of 7-hydroxy-3-alpha-iso-pravastatin into hepatic vein
   7-hydroxy-3-alpha-iso-pravastatin [extracellular space] => 7-hydroxy-3-alpha-iso-pravastatin [cytoplasm]
   Note: NOTES: 12 different pravastatin metabolites has been detected in urine in case of humans, after oral administration of pravastatin. However, for this statin, both urine and biliary excretion exists. Additionally, pravastatin undergoes extensive enterohepatic circulation, when exit is through biliary route.

681. exit of 7-hydroxy-3-alpha-iso-pravastatin into hepatic vein
   7-hydroxy-3-alpha-iso-pravastatin [cytoplasm] => 7-hydroxy-3-alpha-iso-pravastatin [extracellular space]
   Note: NOTES: 12 different pravastatin metabolites has been detected in urine in case of humans, after oral administration of pravastatin. However, for this statin, both urine and biliary excretion exists. Additionally, pravastatin undergoes extensive enterohepatic circulation, when exit is through biliary route.

682. 7HPVSitr
   7-hydroxy-3-alpha-iso-pravastatin [cytoplasm] => 7-hydroxy-3-alpha-iso-pravastatin [endoplasmic reticulum]

683. 3ISPVSitr
   3-alpha-iso-pravastatin [endoplasmic reticulum] => 3-alpha-iso-pravastatin [cytoplasm]

684. oxidation of acetaminophen to 3-OH-acetaminophen in hepatocytes, EC 1.14.13.-
   acetaminophen/paracetamol => 3-hydroxy-acetaminophen  (endoplasmic reticulum)
   Genes: HGNC:2610 or HGNC:2631
   Note: NOTES: CYP2A6 seems to oxidize paracetamol preferentially to 3-OH-acetaminophen, which is a nontoxic metabolite in a 3:1 ratio to NAPQI.

685. 3OHACMPitr
   3-hydroxy-acetaminophen [endoplasmic reticulum] => 3-hydroxy-acetaminophen [cytoplasm]

686. efflux of 3-OH-acetaminophen into hepatic vein
   3-hydroxy-acetaminophen [cytoplasm] => 3-hydroxy-acetaminophen [extracellular space]
   Note: NOTES: The urinary metabolites after a therapeutic dose of paracetamol were identified as free paracetamol, paracetamol sulphate, 3-hydroxy-paracetamol-3-sulphate, 3-methoxy-paracetamol sulphate, paracetamol glucuronide, 3-methoxy-paracetamol glucuronide, paracetamol 3-cysteine conjugate and paracetamol 3-mercapturate.

687. 3OHACMPitr
   3-hydroxy-acetaminophen [cytoplasm] => 3-hydroxy-acetaminophen [endoplasmic reticulum]

688. excretion of 4-beta-OH-gliclazide into bile
   4-beta-OH-gliclazide [cytoplasm] => 4-beta-OH-gliclazide [extracellular space]
   Note: NOTES: Gliclazide is extensively metabolized by the liver; its metabolites are excreted in both urine (60-70%) and feces (10-20%). Gliclazide undergoes extensive hepatic metabolic biotransformation to give seven inactive metabolites. These metabolites are excreted in urine and feces.

689. excretion of 4-beta-OH-gliclazide into hepatic vein
   4-beta-OH-gliclazide [extracellular space] => 4-beta-OH-gliclazide [cytoplasm]

690. excretion of 4-beta-OH-gliclazide into hepatic vein
   4-beta-OH-gliclazide [cytoplasm] => 4-beta-OH-gliclazide [extracellular space]

691. 4BHGLZitr
   4-beta-OH-gliclazide [cytoplasm] => 4-beta-OH-gliclazide [endoplasmic reticulum]

692. 4BHGLZitr
   4-beta-OH-gliclazide [endoplasmic reticulum] => 4-beta-OH-gliclazide [cytoplasm]

693. oxidation of gliclazide to 4-beta-OH-gliclazide in hepatocytes
   Gliclazide => 4-beta-OH-gliclazide  (endoplasmic reticulum)
   Note: NOTES: Gliclazide is extensively metabolized in the liver (Davis et al., 2000) to at least eight identified metabolites (Oida et al., 1985; Campbell et al., 1991; Taylor et al., 1996). Tolylmethyl hydroxylation (to form methyl-hydroxy-gliclazide) followed by oxidation to the corresponding carboxylic acid (to form carboxygliclazide) is the major metabolic pathway of gliclazide. Gliclazide is extensively metabolised to at least 8 identified metabolites by three major metabolic routes: (a) oxidation of the tolyl group to carboxylic acid; (b) hydroxylation of the azabicyclo-octyl moiety; and (c) g

694. oxidation of atorvastatin acid to 4-hydroxy-atorvastatin-acid in hepatocytes, EC 1.14.13.-, 1.14.14.1
   atorvastatin-acid => 4-hydroxy-atorvastatin-acid / para-hydroxy-atorvastatin acid  (endoplasmic reticulum)
   Genes: HGNC:2622 or HGNC:2637 or HGNC:2638

695. 4HATVACIDitr
   4-hydroxy-atorvastatin-acid / para-hydroxy-atorvastatin acid [endoplasmic reticulum] => 4-hydroxy-atorvastatin-acid / para-hydroxy-atorvastatin acid [cytoplasm]

696. efflux of 4-hydroxy-atorvastatin-acid into bile
   4-hydroxy-atorvastatin-acid / para-hydroxy-atorvastatin acid [cytoplasm] => 4-hydroxy-atorvastatin-acid / para-hydroxy-atorvastatin acid [extracellular space]
   Genes: HGNC:40 or HGNC:53
   Note: NOTES: biliary route was the major route of atorvastatin and its metabolites. 1% od orally administered atorvastatin was excreted in urine. Renal route is a minor route of elemination of atorvastatin and its metabolites. ABCC2 aids in canalicular transport of this drug and its metabolites.

697. uptake of 4-hydroxy-atorvastatin-acid into hepatocytes
   4-hydroxy-atorvastatin-acid / para-hydroxy-atorvastatin acid [extracellular space] => 4-hydroxy-atorvastatin-acid / para-hydroxy-atorvastatin acid [cytoplasm]
   Genes: HGNC:10959 or HGNC:10962

698. efflux of 4-hydroxy-atorvastatin-acid into portal blood
   4-hydroxy-atorvastatin-acid / para-hydroxy-atorvastatin acid [cytoplasm] => 4-hydroxy-atorvastatin-acid / para-hydroxy-atorvastatin acid [extracellular space]

699. efflux of 4-hydroxy-atorvastatin-acid into portal blood
   4-hydroxy-atorvastatin-acid / para-hydroxy-atorvastatin acid [extracellular space] => 4-hydroxy-atorvastatin-acid / para-hydroxy-atorvastatin acid [cytoplasm]

700. conversion of 4-hydroxy-atorvastatin-lactone to its acid form in hepatocytes
   4-hydroxy-atorvastatin-acid / para-hydroxy-atorvastatin acid => 4-hydroxy-atorvastatin-lactone / para-hydroxy-atorvastatin lactone  (cytoplasm)
   Note: NOTES: interconversion of lactone and acid forms of atorvastatin.

701. conversion of 4-hydroxy-atorvastatin-lactone to its acid form in hepatocytes, EC 3.1.1.2
   4-hydroxy-atorvastatin-lactone / para-hydroxy-atorvastatin lactone => 4-hydroxy-atorvastatin-acid / para-hydroxy-atorvastatin acid  (cytoplasm)
   Genes: HGNC:9206
   Note: NOTES: interconversion of lactone and acid forms of atorvastatin.

702. uptake of 4-hydroxy-atorvastatin-acid into hepatocytes
   4-hydroxy-atorvastatin-acid / para-hydroxy-atorvastatin acid [cytoplasm] => 4-hydroxy-atorvastatin-acid / para-hydroxy-atorvastatin acid [extracellular space]
   Genes: HGNC:10959 or HGNC:10962

703. 4HATVACIDitr
   4-hydroxy-atorvastatin-acid / para-hydroxy-atorvastatin acid [cytoplasm] => 4-hydroxy-atorvastatin-acid / para-hydroxy-atorvastatin acid [endoplasmic reticulum]

704. efflux of 4-hydroxy-atorvastatin-lactone into bile
   4-hydroxy-atorvastatin-lactone / para-hydroxy-atorvastatin lactone [cytoplasm] => 4-hydroxy-atorvastatin-lactone / para-hydroxy-atorvastatin lactone [extracellular space]
   Genes: HGNC:40 or HGNC:53
   Note: NOTES: biliary route was the major route of atorvastatin and its metabolites. 1% od orally administered atorvastatin was excreted in urine. Renal route is a minor route of elemination of atorvastatin and its metabolites. ABCC2 aids in canalicular transport of this drug and its metabolites.

705. uptake of 4-hydroxy-atorvastatin-lactone into hepatocytes
   4-hydroxy-atorvastatin-lactone / para-hydroxy-atorvastatin lactone [extracellular space] => 4-hydroxy-atorvastatin-lactone / para-hydroxy-atorvastatin lactone [cytoplasm]
   Genes: HGNC:10959 or HGNC:10962

706. efflux of 4-hydroxy-atorvastatin-lactone into portal blood
   4-hydroxy-atorvastatin-lactone / para-hydroxy-atorvastatin lactone [cytoplasm] => 4-hydroxy-atorvastatin-lactone / para-hydroxy-atorvastatin lactone [extracellular space]

707. efflux of 4-hydroxy-atorvastatin-lactone into portal blood
   4-hydroxy-atorvastatin-lactone / para-hydroxy-atorvastatin lactone [extracellular space] => 4-hydroxy-atorvastatin-lactone / para-hydroxy-atorvastatin lactone [cytoplasm]

708. uptake of 4-hydroxy-atorvastatin-lactone into hepatocytes
   4-hydroxy-atorvastatin-lactone / para-hydroxy-atorvastatin lactone [cytoplasm] => 4-hydroxy-atorvastatin-lactone / para-hydroxy-atorvastatin lactone [extracellular space]
   Genes: HGNC:10959 or HGNC:10962

709. 4HATVLACitr
   4-hydroxy-atorvastatin-lactone / para-hydroxy-atorvastatin lactone [cytoplasm] => 4-hydroxy-atorvastatin-lactone / para-hydroxy-atorvastatin lactone [endoplasmic reticulum]

710. 4HATVLACitr
   4-hydroxy-atorvastatin-lactone / para-hydroxy-atorvastatin lactone [endoplasmic reticulum] => 4-hydroxy-atorvastatin-lactone / para-hydroxy-atorvastatin lactone [cytoplasm]

711. oxidation of atorvastatin lactone to 4-hydroxy-atorvastatin-lactone in hepatocytes, EC 1.14.13.-, 1.14.14.1
   atorvastatin-lactone => 4-hydroxy-atorvastatin-lactone / para-hydroxy-atorvastatin lactone  (endoplasmic reticulum)
   Genes: HGNC:2637 or HGNC:2638

712. efflux of 4-OH-midazolam-glucuronide into hepatic vein
   4-OH-midazolam-glucuronide [cytoplasm] => 4-OH-midazolam-glucuronide [extracellular space]
   Note: NOTES: No transport protein has been identified. Diffusion reaction added based on physiologic evidence.

713. efflux of 4-OH-midazolam-glucuronide into hepatic vein
   4-OH-midazolam-glucuronide [extracellular space] => 4-OH-midazolam-glucuronide [cytoplasm]
   Note: NOTES: No transport protein has been identified. Diffusion reaction added based on physiologic evidence.

714. 4HMDGLUCitr
   4-OH-midazolam-glucuronide [cytoplasm] => 4-OH-midazolam-glucuronide [endoplasmic reticulum]

715. 4HMDGLUCitr
   4-OH-midazolam-glucuronide [endoplasmic reticulum] => 4-OH-midazolam-glucuronide [cytoplasm]

716. glucuronidation of 4-OH-midazolam in enterocytes
   UDP-alpha-D-glucuronate(3-) + 4-OH-midazolam => 4-OH-midazolam-glucuronide  (endoplasmic reticulum)
   Genes: HGNC:12536 or HGNC:12553 or HGNC:12554

717. oxidation of midazolam to 4-OH-midazolam in hepatocytes, EC 1.14.13.-, 1.14.14.1
   Midazolam => 4-OH-midazolam  (endoplasmic reticulum)
   Genes: HGNC:2637 or HGNC:2638
   Note: NOTES: Midazolam is a commonly used short-acting benzodiazepine that is metabolized to one major metabolite, 1_x001A_-hydroxymidazolam, and a minor metabolite, 4-hydroxymidazolam. These metabolites are then rapidly converted to their glucuronide conjugates and excreted into the urine. Secondary metabolism of one of the primary metabolites to 1_x001A_,4-dihydroxymidazolam also occurs.

718. 4OHMDZitr
   4-OH-midazolam [endoplasmic reticulum] => 4-OH-midazolam [cytoplasm]

719. efflux of 4-OH-midazolam into hepatic vein
   4-OH-midazolam [cytoplasm] => 4-OH-midazolam [extracellular space]
   Note: NOTES: No transport protein has been identified. Diffusion reaction added based on physiologic evidence.

720. efflux of 4-OH-midazolam into hepatic vein
   4-OH-midazolam [extracellular space] => 4-OH-midazolam [cytoplasm]
   Note: NOTES: No transport protein has been identified. Diffusion reaction added based on physiologic evidence.

721. 4OHMDZitr
   4-OH-midazolam [cytoplasm] => 4-OH-midazolam [endoplasmic reticulum]

722. oxidation of triol metabolite to 3-keto-5,6,-dihydroxy-pravastatin in hepatocytes, EC 1.14.13.-
   triol metabolite of pravastatin => 3-keto-5,6,-dihydroxy-pravastatin  (endoplasmic reticulum)
   Genes: HGNC:2637
   Note: NOTES: CYP3A4 is involved in formation of hydroxy metabolites. Pravastatin yielded 12 different metabolites in urine, when administered orally. Two water molecules added to product side for element balancing.

723. 56DHPVSitr
   3-keto-5,6,-dihydroxy-pravastatin [endoplasmic reticulum] => 3-keto-5,6,-dihydroxy-pravastatin [cytoplasm]

724. efflux of 3-keto-5,6,-dihydroxy-pravastatin into bile
   3-keto-5,6,-dihydroxy-pravastatin [cytoplasm] => 3-keto-5,6,-dihydroxy-pravastatin [extracellular space]
   Genes: HGNC:42 or HGNC:53 or HGNC:74

725. exit of 3-keto-5,6,-dihydroxy-pravastatin into hepatic vein
   3-keto-5,6,-dihydroxy-pravastatin [extracellular space] => 3-keto-5,6,-dihydroxy-pravastatin [cytoplasm]
   Note: NOTES: 12 different pravastatin metabolites has been detected in urine in case of humans, after oral administration of pravastatin. However, for this statin, both urine and biliary excretion exists. Additionally, pravastatin undergoes extensive enterohepatic circulation, when exit is through biliary route.

726. exit of 3-keto-5,6,-dihydroxy-pravastatin into hepatic vein
   3-keto-5,6,-dihydroxy-pravastatin [cytoplasm] => 3-keto-5,6,-dihydroxy-pravastatin [extracellular space]
   Note: NOTES: 12 different pravastatin metabolites has been detected in urine in case of humans, after oral administration of pravastatin. However, for this statin, both urine and biliary excretion exists. Additionally, pravastatin undergoes extensive enterohepatic circulation, when exit is through biliary route.

727. 56DHPVSitr
   3-keto-5,6,-dihydroxy-pravastatin [cytoplasm] => 3-keto-5,6,-dihydroxy-pravastatin [endoplasmic reticulum]

728. glucuronidation of 5-hydroxy-fluvastatin
   UDP-alpha-D-glucuronate(3-) + 5-hydroxy-fluvastatin => 5-hydroxy-fluvastatin-glucuronide  (endoplasmic reticulum)

729. 5OHFVSGLUitr
   5-hydroxy-fluvastatin-glucuronide [endoplasmic reticulum] => 5-hydroxy-fluvastatin-glucuronide [cytoplasm]

730. exit of 5-hydroxy-fluvastatin-glucuronide into hepatic vein for excretion in urine
   5-hydroxy-fluvastatin-glucuronide [cytoplasm] => 5-hydroxy-fluvastatin-glucuronide [extracellular space]
   Note: NOTES: Minor amounts of the conjugates of 5- and 6-hydroxy-fluvastatin as well as the 4,5_x001A_pentanoic acid derivative, the threo-isomer and the trans-lactone of fluvastatin were detected in plasma.

731. exit of 5-hydroxy-fluvastatin-glucuronide into hepatic vein for excretion in urine
   5-hydroxy-fluvastatin-glucuronide [extracellular space] => 5-hydroxy-fluvastatin-glucuronide [cytoplasm]
   Note: NOTES: Minor amounts of the conjugates of 5- and 6-hydroxy-fluvastatin as well as the 4,5_x001A_pentanoic acid derivative, the threo-isomer and the trans-lactone of fluvastatin were detected in plasma.

732. 5OHFVSGLUitr
   5-hydroxy-fluvastatin-glucuronide [cytoplasm] => 5-hydroxy-fluvastatin-glucuronide [endoplasmic reticulum]

733. oxidation of fluvastatin to 5-hydroxy-fluvastatin in hepatocytes, EC 1.14.13.-, 1.14.14.1
   fluvastatin => 5-hydroxy-fluvastatin  (endoplasmic reticulum)
   Genes: HGNC:2622 or HGNC:2623 or HGNC:2625 or HGNC:2637
   Note: NOTES: In vitro metabolism studies, using human liver microsomal preparations, have demonstrated that fluvastatin is metabolised to 3 primary metabolites, 5-hydroxy-fluvastatin, 6-hydroxy-fluvastatin and N-desisopropyl-fluvastatin. Main enzymes involved are CYP2C9, CYP3A4, and CYP2C8. The most relevant enzyme for in vivo metabolic clearance of fluvastatin is predicted to be CYP2C9, because it is the only one forming all three metabolites found in vivo.

734. glucuronidation of 6-hydroxy-fluvastatin
   UDP-alpha-D-glucuronate(3-) + 5-hydroxy-fluvastatin => 6-hydroxy-fluvastatin-glucuronide  (endoplasmic reticulum)

735. 6OHFVSGLUitr
   6-hydroxy-fluvastatin-glucuronide [endoplasmic reticulum] => 6-hydroxy-fluvastatin-glucuronide [cytoplasm]

736. exit of 6-hydroxy-fluvastatin-glucuronide into hepatic vein for excretion in urine
   6-hydroxy-fluvastatin-glucuronide [cytoplasm] => 6-hydroxy-fluvastatin-glucuronide [extracellular space]
   Note: NOTES: Minor amounts of the conjugates of 5- and 6-hydroxy-fluvastatin as well as the 4,5_x001A_pentanoic acid derivative, the threo-isomer and the trans-lactone of fluvastatin were detected in plasma.

737. exit of 6-hydroxy-fluvastatin-glucuronide into hepatic vein for excretion in urine
   6-hydroxy-fluvastatin-glucuronide [extracellular space] => 6-hydroxy-fluvastatin-glucuronide [cytoplasm]
   Note: NOTES: Minor amounts of the conjugates of 5- and 6-hydroxy-fluvastatin as well as the 4,5_x001A_pentanoic acid derivative, the threo-isomer and the trans-lactone of fluvastatin were detected in plasma.

738. 6OHFVSGLUitr
   6-hydroxy-fluvastatin-glucuronide [cytoplasm] => 6-hydroxy-fluvastatin-glucuronide [endoplasmic reticulum]

739. 5OHFVSitr
   5-hydroxy-fluvastatin [endoplasmic reticulum] => 5-hydroxy-fluvastatin [cytoplasm]

740. efflux of 5-hydroxy-fluvastatin into bile for excretion into faeces
   5-hydroxy-fluvastatin [cytoplasm] => 5-hydroxy-fluvastatin [extracellular space]
   Note: NOTES: exact ABC transporter not known, but active transport is involved. Biliary transport system involves ATP dependant transporters. Fluvastatin and its major metabolites are eliminated  primarily via the bile and recovered in the faeces, with 92 _x001A_ 10% of a 10mg oral radiolabelled fluvastatin dose being excreted in the faeces and 4.9 _x001A_ 1.6% in the urine. The predominant metabolites detected in the faeces after single and multiple oral doses were 5-hydroxy-fluvastatin, 6-hydroxy-fluvastatin and des-isopropyl-fluvastatin.

741. 5OHFVSitr
   5-hydroxy-fluvastatin [cytoplasm] => 5-hydroxy-fluvastatin [endoplasmic reticulum]

742. excretion of 6-alpha-OH-gliclazide into bile
   6-alpha-OH-gliclazide [cytoplasm] => 6-alpha-OH-gliclazide [extracellular space]
   Note: NOTES: Gliclazide is extensively metabolized by the liver; its metabolites are excreted in both urine (60-70%) and feces (10-20%). Gliclazide undergoes extensive hepatic metabolic biotransformation to give seven inactive metabolites. These metabolites are excreted in urine and feces.

743. excretion of 6-alpha-OH-gliclazide into hepatic vein
   6-alpha-OH-gliclazide [extracellular space] => 6-alpha-OH-gliclazide [cytoplasm]

744. excretion of 6-alpha-OH-gliclazide into hepatic vein
   6-alpha-OH-gliclazide [cytoplasm] => 6-alpha-OH-gliclazide [extracellular space]

745. 6AHGLZitr
   6-alpha-OH-gliclazide [cytoplasm] => 6-alpha-OH-gliclazide [endoplasmic reticulum]

746. 6AHGLZitr
   6-alpha-OH-gliclazide [endoplasmic reticulum] => 6-alpha-OH-gliclazide [cytoplasm]

747. oxidation of gliclazide to 6-alpha-OH-gliclazide in hepatocytes
   Gliclazide => 6-alpha-OH-gliclazide  (endoplasmic reticulum)
   Note: NOTES: Gliclazide is extensively metabolized in the liver (Davis et al., 2000) to at least eight identified metabolites (Oida et al., 1985; Campbell et al., 1991; Taylor et al., 1996). Tolylmethyl hydroxylation (to form methyl-hydroxy-gliclazide) followed by oxidation to the corresponding carboxylic acid (to form carboxygliclazide) is the major metabolic pathway of gliclazide. Gliclazide is extensively metabolised to at least 8 identified metabolites by three major metabolic routes: (a) oxidation of the tolyl group to carboxylic acid; (b) hydroxylation of the azabicyclo-octyl moiety; and (c) g

748. excretion of 6-beta-OH-gliclazide into bile
   6-beta-OH-gliclazide [cytoplasm] => 6-beta-OH-gliclazide [extracellular space]
   Note: NOTES: Gliclazide is extensively metabolized by the liver; its metabolites are excreted in both urine (60-70%) and feces (10-20%). Gliclazide undergoes extensive hepatic metabolic biotransformation to give seven inactive metabolites. These metabolites are excreted in urine and feces.

749. excretion of 6-beta-OH-gliclazide into hepatic vein
   6-beta-OH-gliclazide [extracellular space] => 6-beta-OH-gliclazide [cytoplasm]

750. excretion of 6-beta-OH-gliclazide into hepatic vein
   6-beta-OH-gliclazide [cytoplasm] => 6-beta-OH-gliclazide [extracellular space]

751. 6BHGLZitr
   6-beta-OH-gliclazide [cytoplasm] => 6-beta-OH-gliclazide [endoplasmic reticulum]

752. glucuronidation of 6-beta-OH-gliclazide-glucuronide in hepatocytes
   UDP-alpha-D-glucuronate(3-) + 6-beta-OH-gliclazide => 6-beta-OH-gliclazide-glucuronide  (endoplasmic reticulum)

753. 6BHGLZGLCitr
   6-beta-OH-gliclazide-glucuronide [endoplasmic reticulum] => 6-beta-OH-gliclazide-glucuronide [cytoplasm]

754. excretion of 6-beta-OH-gliclazide-glucuronide into bile
   6-beta-OH-gliclazide-glucuronide [cytoplasm] => 6-beta-OH-gliclazide-glucuronide [extracellular space]
   Note: NOTES: Gliclazide is extensively metabolized by the liver; its metabolites are excreted in both urine (60-70%) and feces (10-20%). Gliclazide undergoes extensive hepatic metabolic biotransformation to give seven inactive metabolites. These metabolites are excreted in urine and feces.

755. excretion of 6-beta-OH-gliclazide-glucuronide into hepatic vein
   6-beta-OH-gliclazide-glucuronide [extracellular space] => 6-beta-OH-gliclazide-glucuronide [cytoplasm]

756. excretion of 6-beta-OH-gliclazide-glucuronide into hepatic vein
   6-beta-OH-gliclazide-glucuronide [cytoplasm] => 6-beta-OH-gliclazide-glucuronide [extracellular space]

757. 6BHGLZGLCitr
   6-beta-OH-gliclazide-glucuronide [cytoplasm] => 6-beta-OH-gliclazide-glucuronide [endoplasmic reticulum]

758. 6BHGLZitr
   6-beta-OH-gliclazide [endoplasmic reticulum] => 6-beta-OH-gliclazide [cytoplasm]

759. oxidation of gliclazide to 6-beta-OH-gliclazide in hepatocytes, EC 1.14.13.-, 1.14.14.1
   Gliclazide => 6-beta-OH-gliclazide  (endoplasmic reticulum)
   Genes: HGNC:2621 or HGNC:2622 or HGNC:2623 or HGNC:2625
   Note: NOTES: Gliclazide is extensively metabolized in the liver (Davis et al., 2000) to at least eight identified metabolites (Oida et al., 1985; Campbell et al., 1991; Taylor et al., 1996). Tolylmethyl hydroxylation (to form methyl-hydroxy-gliclazide) followed by oxidation to the corresponding carboxylic acid (to form carboxygliclazide) is the major metabolic pathway of gliclazide. Gliclazide is extensively metabolised to at least 8 identified metabolites by three major metabolic routes: (a) oxidation of the tolyl group to carboxylic acid; (b) hydroxylation of the azabicyclo-octyl moiety; and (c) g

760. conversion of 6''-beta-carboxy simvastatin lactone to acid form, EC 3.1.1.2
   6'-beta-carboxy-simvastatin-lactone form => 6'-beta-carboxy-simvastatin-acid form  (cytoplasm)
   Genes: HGNC:9206
   Note: NOTES: 6''-beta-carboxy simvastatin acid has 40% inhibitory action as simvastatin acid for HMG-CoA reductase. Also found in biliary excretion.

761. efflux of 6''-beta-carboxy-simvastatin-acid form into bile
   6'-beta-carboxy-simvastatin-acid form [cytoplasm] => 6'-beta-carboxy-simvastatin-acid form [extracellular space]
   Evidence: PMID 15497697
   Note: NOTES: Canalicular excretion of biliary constituents is the rate-limiting step of bile formation since biliary constituents are excreted against high concentration gradients into bile. ABC transporters on the canalicular membrane (facing bile) export drugs into the bile. Overlapping substrate specificities between the uptake transporters (OATP family) and efflux transporters (MRP family) make the vectorial transport of organic anions highly efficient. Similar transport systems also are present in the intestine, renal tubules, and endothelial cells of the brain capillaries. Further, ABCB1 has b

762. oxidation of 6''-exomethylene simvastatin to 6''-beta-hydroxy carboxy simvastatin lactone form, EC 1.14.13.-, 1.14.14.1
   6'-exomethylene-simvastatin-lactone form => 6'-beta-carboxy-simvastatin-lactone form  (endoplasmic reticulum)
   Genes: HGNC:2622 or HGNC:2625 or HGNC:2637 or HGNC:2638

763. 6CSMVitr
   6'-beta-carboxy-simvastatin-lactone form [endoplasmic reticulum] => 6'-beta-carboxy-simvastatin-lactone form [cytoplasm]

764. 6CSMVitr
   6'-beta-carboxy-simvastatin-lactone form [cytoplasm] => 6'-beta-carboxy-simvastatin-lactone form [endoplasmic reticulum]

765. efflux of 6-epipravastatin into bile
   6-epipravastatin [cytoplasm] => 6-epipravastatin [extracellular space]
   Genes: HGNC:42 or HGNC:53 or HGNC:74

766. uptake of 6''-epi-pravastatin by hepatocytes
   6-epipravastatin [extracellular space] => 6-epipravastatin [cytoplasm]
   Genes: HGNC:10959 or HGNC:10962
   Note: NOTES: Pravastatin and several other statins are actively transported from the portal blood into hepatocytes by the uptake transporter OATP1B1. Transporters that may play a limited role in the disposition of pravastatin include the uptake transporters OATP2B1 [previously known as OATP-B (SLCO2B1)].

767. 6''-epi-pravastatin exit into portal blood
   6-epipravastatin [cytoplasm] => 6-epipravastatin [extracellular space]
   Note: NOTES: transporter not identified, based on physiological evidence

768. 6''-epi-pravastatin exit into portal blood
   6-epipravastatin [extracellular space] => 6-epipravastatin [cytoplasm]
   Note: NOTES: transporter not identified, based on physiological evidence

769. uptake of 6''-epi-pravastatin by hepatocytes
   6-epipravastatin [cytoplasm] => 6-epipravastatin [extracellular space]
   Genes: HGNC:10959 or HGNC:10962
   Note: NOTES: Pravastatin and several other statins are actively transported from the portal blood into hepatocytes by the uptake transporter OATP1B1. Transporters that may play a limited role in the disposition of pravastatin include the uptake transporters OATP2B1 [previously known as OATP-B (SLCO2B1)].

770. isomerization of pravastatin to 6''-epi-pravastatin in hepatocytes
   pravastatin => 6-epipravastatin  (cytoplasm)
   Note: NOTES: 70% of the radioactivity in pooled human urine samples was attributed to the parent drug (Singhvi et al., 1990). 3alpha-Iso-pravastatin and 6-epi-pravastatin had the highest concentrations of all metabolites in urine (Everett et al., 1991). Non-CYP-dependent pathways for formation of the major pravastatin metabolite 3alpha-iso-pravastatin have been described.

771. conversion of lactone form of 6''-beta-hydroxy-lovastatin to acid form, EC 3.1.1.2
   6'-beta-hydroxy-lovastatin lactone form => 6'-beta-hydroxy-lovastatin-acid form  (cytoplasm)
   Genes: HGNC:9206
   Note: NOTES: The principal route of cytochrome P-450 metabolism in rodents, dog, and human was hydroxylation at the 6_x001A_-position. The resulting bioactive 6_x001A_-hydroxy metabolite, an allylic tertiary carbinol, has been shown to be extremely unstable, undergoing a rapid acid-catalyzed rearrangement to its more stable but inactive 3_x001A_-hydroxy-iso-i4_x001A_5_x001A_-isomer.

772. acid catalyzed rearrangement of 6''-beta-hydroxy-lovastatin-acid form
   6'-beta-hydroxy-lovastatin-acid form => 3'-hydroxy-iso-delta-4',5'-hydroxy acid form of lovastatin  (cytoplasm)
   Note: NOTES: The principal route of cytochrome P-450 metabolism in rodents, dog, and human was hydroxylation at the 6_x001A_-position. The resulting bioactive 6_x001A_-hydroxy metabolite, an allylic tertiary carbinol, has been shown to be extremely unstable, undergoing a rapid acid-catalyzed rearrangement to its more stable but inactive 3_x001A_-hydroxy-iso-i4_x001A_5_x001A_-isomer.

773. release of 3''-hydroxy-iso-delta-4'',5''-hydroxy acid form of lovastatin into bile
   3'-hydroxy-iso-delta-4',5'-hydroxy acid form of lovastatin [cytoplasm] => 3'-hydroxy-iso-delta-4',5'-hydroxy acid form of lovastatin [extracellular space]
   Genes: HGNC:40
   Note: NOTES: for biliary excretion

774. 6HLVSTACIDitr
   6'-beta-hydroxy-lovastatin-acid form [cytoplasm] => 6'-beta-hydroxy-lovastatin-acid form [endoplasmic reticulum]

775. 6HLVSTACIDitr
   6'-beta-hydroxy-lovastatin-acid form [endoplasmic reticulum] => 6'-beta-hydroxy-lovastatin-acid form [cytoplasm]

776. uptake of 6''-beta-hydroxy-lovastatin by hepatocytes
   6'-beta-hydroxy-lovastatin lactone form [extracellular space] => 6'-beta-hydroxy-lovastatin lactone form [cytoplasm]

777. uptake of 6''-beta-hydroxy-lovastatin by hepatocytes
   6'-beta-hydroxy-lovastatin lactone form [cytoplasm] => 6'-beta-hydroxy-lovastatin lactone form [extracellular space]

778. 6HLVSTitr
   6'-beta-hydroxy-lovastatin lactone form [cytoplasm] => 6'-beta-hydroxy-lovastatin lactone form [endoplasmic reticulum]

779. 6HLVSTitr
   6'-beta-hydroxy-lovastatin lactone form [endoplasmic reticulum] => 6'-beta-hydroxy-lovastatin lactone form [cytoplasm]

780. conversion of 6''-beta-hydroxy-methyl simvastatin lactone to acid form, EC 3.1.1.2
   6'-beta-hydroxy-methyl-simvastatin-lactone form => 6'-beta-hydroxy-methyl-simvastatin-acid form  (cytoplasm)
   Genes: HGNC:9206
   Note: NOTES: 6''-beta-hydroxy-methyl simvastatin acid has 90% inhibitory capacity as simvastatin acid form for HMG-CoA reductase. Also found in biliary excretion.

781. efflux of 6''-beta-hydroxy-methyl-simvastatin-acid into bile
   6'-beta-hydroxy-methyl-simvastatin-acid form [cytoplasm] => 6'-beta-hydroxy-methyl-simvastatin-acid form [extracellular space]
   Evidence: PMID 15497697
   Note: NOTES: Canalicular excretion of biliary constituents is the rate-limiting step of bile formation since biliary constituents are excreted against high concentration gradients into bile. ABC transporters on the canalicular membrane (facing bile) export drugs into the bile. Overlapping substrate specificities between the uptake transporters (OATP family) and efflux transporters (MRP family) make the vectorial transport of organic anions highly efficient. Similar transport systems also are present in the intestine, renal tubules, and endothelial cells of the brain capillaries. Further, ABCB1 has b

782. oxidation of 6''-exomethylene simvastatin to 6''-beta-hydroxy methyl simvastatin, EC 1.14.13.-, 1.14.14.1
   6'-exomethylene-simvastatin-lactone form => 6'-beta-hydroxy-methyl-simvastatin-lactone form  (endoplasmic reticulum)
   Genes: HGNC:2622 or HGNC:2625 or HGNC:2637 or HGNC:2638

783. 6HMSMVitr
   6'-beta-hydroxy-methyl-simvastatin-lactone form [endoplasmic reticulum] => 6'-beta-hydroxy-methyl-simvastatin-lactone form [cytoplasm]

784. 6HMSMVitr
   6'-beta-hydroxy-methyl-simvastatin-lactone form [cytoplasm] => 6'-beta-hydroxy-methyl-simvastatin-lactone form [endoplasmic reticulum]

785. conversion of 6''-beta-hydroxy simvastatin lactone to acid form, EC 3.1.1.2
   6'-beta-hydroxy simvastatin lactone => 6'-beta-hydroxy simvastatin acid  (cytoplasm)
   Genes: HGNC:9206
   Note: NOTES: biliary excretion of the acid forms of the simvastatin metabolites were observed. 6''-beta-hydroxy simvastatin acid inhibits HMG-CoA reductase (50% inhibitory action of simvastatin dihydroxy form).

786. efflux of 6''-beta-hydroxy simvastatin acid into bile
   6'-beta-hydroxy simvastatin acid [cytoplasm] => 6'-beta-hydroxy simvastatin acid [extracellular space]
   Evidence: PMID 15497697
   Note: NOTES: Canalicular excretion of biliary constituents is the rate-limiting step of bile formation since biliary constituents are excreted against high concentration gradients into bile. ABC transporters on the canalicular membrane (facing bile) export drugs into the bile. Overlapping substrate specificities between the uptake transporters (OATP family) and efflux transporters (MRP family) make the vectorial transport of organic anions highly efficient. Similar transport systems also are present in the intestine, renal tubules, and endothelial cells of the brain capillaries. Further, ABCB1 has b